Nitrogen cycle - Gemmata sp. SH-PL17
KEGG pathway ges01310
Organism: Gemmata sp. SH-PL17 (Prokaryotes > Bacteria > Planctomycetota > Gemmata)
Projected from a reference pathway through KEGG orthologs, so not all of it need apply to this organism.
Class: Pathway map

Assimilatory nitrate reduction, nitrate => ammonia (module M00531, complete in this genome)
(1) Nitrate => Nitrite. Nitrite + Acceptor + H2O <=> Nitrate + Reduced acceptor (R00798, EC 1.7.99.-). Catalysed by assimilatory nitrate reductase catalytic subunit: nasC (VT84_36465).
(2) Nitrite => Ammonia. Ammonia + 3 NAD+ + 2 H2O <=> Nitrite + 3 NADH + 3 H+ (R00787, EC 1.7.1.4). Catalysed by nitrite reductase [NAD(P)H] small subunit: nasE_2 (VT84_36460); nitrite reductase [NAD(P)H] large subunit: nasD (VT84_36470). Alternatively: Ammonia + 3 NADP+ + 2 H2O <=> Nitrite + 3 NADPH + 3 H+ (R00789, EC 1.7.1.4). Catalysed by nitrite reductase [NAD(P)H] small subunit: nasE_2; nitrite reductase [NAD(P)H] large subunit: nasD.

Further reactions
- Nitric oxide => Nitrous oxide. 2 Nitric oxide + 2 Ferrocytochrome c + 2 H+ <=> Nitrous oxide + 2 Ferricytochrome c + H2O (R00294, EC 1.7.2.5). Catalysed by nitric oxide reductase subunit B: norB (VT84_24800).

Modules complete in this genome
- Assimilatory nitrate reduction, nitrate => ammonia (M00531)
